2-acylglycerol O-acyltransferase 1 (gene MOGAT1, UniProt Q96PD6, HMDBP04645, locus 2q36.1); also called Acyl-CoA:monoacylglycerol acyltransferase 1, Diacylglycerol O-acyltransferase candidate 2, Diacylglycerol acyltransferase 2-like protein 1, MGAT1, Monoacylglycerol O-acyltransferase 1, hDC2 (part 13 of 28)

Organism: Homo sapiens

Associated metabolites:
TG(16:1(9Z)/18:0/22:5(7Z,10Z,13Z,16Z,19Z)); TG(16:1(9Z)/18:0/22:6(4Z,7Z,10Z,13Z,16Z,19Z)); TG(16:1(9Z)/18:0/O-18:0); TG(16:1(9Z)/20:0/16:1(9Z)); TG(16:1(9Z)/20:0/18:1(11Z)); TG(16:1(9Z)/20:0/18:1(9Z)); TG(16:1(9Z)/20:0/20:3(5Z,8Z,11Z)); TG(16:1(9Z)/20:0/22:1(13Z)); TG(16:1(9Z)/20:0/24:1(15Z)); TG(16:1(9Z)/20:0/18:2(9Z,12Z)); TG(16:1(9Z)/20:0/18:3(6Z,9Z,12Z)); TG(16:1(9Z)/20:0/20:2n6); TG(16:1(9Z)/20:0/20:3n6); TG(16:1(9Z)/20:0/22:2(13Z,16Z)); TG(16:1(9Z)/20:0/22:4(7Z,10Z,13Z,16Z)); TG(16:1(9Z)/20:0/22:5(4Z,7Z,10Z,13Z,16Z)); TG(16:1(9Z)/20:0/18:3(9Z,12Z,15Z)); TG(16:1(9Z)/20:0/18:4(6Z,9Z,12Z,15Z)); TG(16:1(9Z)/20:0/20:4(8Z,11Z,14Z,17Z)); TG(16:1(9Z)/20:0/20:5(5Z,8Z,11Z,14Z,17Z)); TG(16:1(9Z)/20:0/22:5(7Z,10Z,13Z,16Z,19Z)); TG(16:1(9Z)/20:0/22:6(4Z,7Z,10Z,13Z,16Z,19Z)); TG(16:1(9Z)/20:0/O-18:0); TG(16:1(9Z)/22:0/16:1(9Z)); TG(16:1(9Z)/22:0/18:1(11Z)); TG(16:1(9Z)/22:0/18:1(9Z)); TG(16:1(9Z)/22:0/20:1(11Z)); TG(16:1(9Z)/22:0/20:3(5Z,8Z,11Z)); TG(16:1(9Z)/22:0/22:1(13Z)); TG(16:1(9Z)/22:0/24:1(15Z)); TG(16:1(9Z)/22:0/18:2(9Z,12Z)); TG(16:1(9Z)/22:0/18:3(6Z,9Z,12Z)); TG(16:1(9Z)/22:0/20:2n6); TG(16:1(9Z)/22:0/20:3n6); TG(16:1(9Z)/22:0/20:4(5Z,8Z,11Z,14Z)); TG(16:1(9Z)/22:0/22:2(13Z,16Z)); TG(16:1(9Z)/22:0/22:4(7Z,10Z,13Z,16Z)); TG(16:1(9Z)/22:0/22:5(4Z,7Z,10Z,13Z,16Z)); TG(16:1(9Z)/22:0/18:3(9Z,12Z,15Z)); TG(16:1(9Z)/22:0/18:4(6Z,9Z,12Z,15Z)); TG(16:1(9Z)/22:0/20:4(8Z,11Z,14Z,17Z)); TG(16:1(9Z)/22:0/20:5(5Z,8Z,11Z,14Z,17Z)); TG(16:1(9Z)/22:0/22:5(7Z,10Z,13Z,16Z,19Z)); TG(16:1(9Z)/22:0/22:6(4Z,7Z,10Z,13Z,16Z,19Z)); TG(16:1(9Z)/22:0/O-18:0); TG(16:1(9Z)/24:0/16:1(9Z)); TG(16:1(9Z)/24:0/18:1(11Z)); TG(16:1(9Z)/24:0/18:1(9Z)); TG(16:1(9Z)/24:0/20:1(11Z)); TG(16:1(9Z)/24:0/20:3(5Z,8Z,11Z)); TG(16:1(9Z)/24:0/22:1(13Z)); TG(16:1(9Z)/24:0/24:1(15Z)); TG(16:1(9Z)/24:0/18:2(9Z,12Z)); TG(16:1(9Z)/24:0/18:3(6Z,9Z,12Z)); TG(16:1(9Z)/24:0/20:2n6); TG(16:1(9Z)/24:0/20:3n6); TG(16:1(9Z)/24:0/20:4(5Z,8Z,11Z,14Z)); TG(16:1(9Z)/24:0/22:2(13Z,16Z)); TG(16:1(9Z)/24:0/22:4(7Z,10Z,13Z,16Z)); TG(16:1(9Z)/24:0/22:5(4Z,7Z,10Z,13Z,16Z)); TG(16:1(9Z)/24:0/18:3(9Z,12Z,15Z)); TG(16:1(9Z)/24:0/18:4(6Z,9Z,12Z,15Z)); TG(16:1(9Z)/24:0/20:4(8Z,11Z,14Z,17Z)); TG(16:1(9Z)/24:0/20:5(5Z,8Z,11Z,14Z,17Z)); TG(16:1(9Z)/24:0/22:5(7Z,10Z,13Z,16Z,19Z)); TG(16:1(9Z)/24:0/22:6(4Z,7Z,10Z,13Z,16Z,19Z)); TG(16:1(9Z)/24:0/O-18:0); TG(16:1(9Z)/14:1(9Z)/16:1(9Z)); TG(16:1(9Z)/14:1(9Z)/18:1(11Z)); TG(16:1(9Z)/14:1(9Z)/18:1(9Z)); TG(16:1(9Z)/14:1(9Z)/20:1(11Z)); TG(16:1(9Z)/14:1(9Z)/20:3(5Z,8Z,11Z)); TG(16:1(9Z)/14:1(9Z)/22:1(13Z)); TG(16:1(9Z)/14:1(9Z)/24:1(15Z)); TG(16:1(9Z)/14:1(9Z)/18:2(9Z,12Z)); TG(16:1(9Z)/14:1(9Z)/18:3(6Z,9Z,12Z)); TG(16:1(9Z)/14:1(9Z)/20:2n6); TG(16:1(9Z)/14:1(9Z)/20:3n6); TG(16:1(9Z)/14:1(9Z)/20:4(5Z,8Z,11Z,14Z)); TG(16:1(9Z)/14:1(9Z)/22:2(13Z,16Z)); TG(16:1(9Z)/14:1(9Z)/22:4(7Z,10Z,13Z,16Z)); TG(16:1(9Z)/14:1(9Z)/22:5(4Z,7Z,10Z,13Z,16Z)); TG(16:1(9Z)/14:1(9Z)/18:3(9Z,12Z,15Z)); TG(16:1(9Z)/14:1(9Z)/18:4(6Z,9Z,12Z,15Z)); TG(16:1(9Z)/14:1(9Z)/20:4(8Z,11Z,14Z,17Z)); TG(16:1(9Z)/14:1(9Z)/20:5(5Z,8Z,11Z,14Z,17Z)); TG(16:1(9Z)/14:1(9Z)/22:5(7Z,10Z,13Z,16Z,19Z)); TG(16:1(9Z)/14:1(9Z)/22:6(4Z,7Z,10Z,13Z,16Z,19Z)); TG(16:1(9Z)/14:1(9Z)/O-18:0); TG(16:1(9Z)/16:1(9Z)/18:1(11Z)); TG(16:1(9Z)/16:1(9Z)/20:3(5Z,8Z,11Z)); TG(16:1(9Z)/16:1(9Z)/22:1(13Z)); TG(16:1(9Z)/16:1(9Z)/24:1(15Z)); TG(16:1(9Z)/16:1(9Z)/18:3(6Z,9Z,12Z)); TG(16:1(9Z)/16:1(9Z)/20:2n6); TG(16:1(9Z)/16:1(9Z)/20:3n6); TG(16:1(9Z)/16:1(9Z)/22:2(13Z,16Z)); TG(16:1(9Z)/16:1(9Z)/22:4(7Z,10Z,13Z,16Z)); TG(16:1(9Z)/16:1(9Z)/22:5(4Z,7Z,10Z,13Z,16Z)); TG(16:1(9Z)/16:1(9Z)/18:3(9Z,12Z,15Z)); TG(16:1(9Z)/16:1(9Z)/18:4(6Z,9Z,12Z,15Z)); TG(16:1(9Z)/16:1(9Z)/20:4(8Z,11Z,14Z,17Z)); TG(16:1(9Z)/16:1(9Z)/20:5(5Z,8Z,11Z,14Z,17Z)); TG(16:1(9Z)/16:1(9Z)/22:5(7Z,10Z,13Z,16Z,19Z)); TG(16:1(9Z)/16:1(9Z)/22:6(4Z,7Z,10Z,13Z,16Z,19Z)); TG(16:1(9Z)/16:1(9Z)/O-18:0); TG(16:1(9Z)/18:1(11Z)/16:1(9Z)); TG(16:1(9Z)/18:1(11Z)/18:1(11Z)); TG(16:1(9Z)/18:1(11Z)/18:1(9Z)); TG(16:1(9Z)/18:1(11Z)/20:1(11Z)); TG(16:1(9Z)/18:1(11Z)/20:3(5Z,8Z,11Z)); TG(16:1(9Z)/18:1(11Z)/22:1(13Z)); TG(16:1(9Z)/18:1(11Z)/24:1(15Z)); TG(16:1(9Z)/18:1(11Z)/18:2(9Z,12Z)); TG(16:1(9Z)/18:1(11Z)/18:3(6Z,9Z,12Z)); TG(16:1(9Z)/18:1(11Z)/20:2n6); TG(16:1(9Z)/18:1(11Z)/20:3n6); TG(16:1(9Z)/18:1(11Z)/20:4(5Z,8Z,11Z,14Z)); TG(16:1(9Z)/18:1(11Z)/22:2(13Z,16Z)); TG(16:1(9Z)/18:1(11Z)/22:4(7Z,10Z,13Z,16Z)); TG(16:1(9Z)/18:1(11Z)/22:5(4Z,7Z,10Z,13Z,16Z)); TG(16:1(9Z)/18:1(11Z)/18:3(9Z,12Z,15Z)); TG(16:1(9Z)/18:1(11Z)/18:4(6Z,9Z,12Z,15Z)); TG(16:1(9Z)/18:1(11Z)/20:4(8Z,11Z,14Z,17Z)); TG(16:1(9Z)/18:1(11Z)/20:5(5Z,8Z,11Z,14Z,17Z)); TG(16:1(9Z)/18:1(11Z)/22:5(7Z,10Z,13Z,16Z,19Z)); TG(16:1(9Z)/18:1(11Z)/22:6(4Z,7Z,10Z,13Z,16Z,19Z)); TG(16:1(9Z)/18:1(11Z)/O-18:0); TG(16:1(9Z)/18:1(9Z)/16:1(9Z)); TG(16:1(9Z)/18:1(9Z)/18:1(11Z)); TG(16:1(9Z)/18:1(9Z)/20:3(5Z,8Z,11Z)); TG(16:1(9Z)/18:1(9Z)/22:1(13Z)); TG(16:1(9Z)/18:1(9Z)/24:1(15Z)); TG(16:1(9Z)/18:1(9Z)/18:3(6Z,9Z,12Z)); TG(16:1(9Z)/18:1(9Z)/20:2n6); TG(16:1(9Z)/18:1(9Z)/20:3n6); TG(16:1(9Z)/18:1(9Z)/22:2(13Z,16Z)); TG(16:1(9Z)/18:1(9Z)/22:4(7Z,10Z,13Z,16Z)); TG(16:1(9Z)/18:1(9Z)/22:5(4Z,7Z,10Z,13Z,16Z)); TG(16:1(9Z)/18:1(9Z)/18:3(9Z,12Z,15Z)); TG(16:1(9Z)/18:1(9Z)/18:4(6Z,9Z,12Z,15Z)); TG(16:1(9Z)/18:1(9Z)/20:4(8Z,11Z,14Z,17Z)); TG(16:1(9Z)/18:1(9Z)/20:5(5Z,8Z,11Z,14Z,17Z)); TG(16:1(9Z)/18:1(9Z)/22:5(7Z,10Z,13Z,16Z,19Z)); TG(16:1(9Z)/18:1(9Z)/22:6(4Z,7Z,10Z,13Z,16Z,19Z)); TG(16:1(9Z)/18:1(9Z)/O-18:0); TG(16:1(9Z)/20:1(11Z)/16:1(9Z)); TG(16:1(9Z)/20:1(11Z)/18:1(11Z)); TG(16:1(9Z)/20:1(11Z)/18:1(9Z)); TG(16:1(9Z)/20:1(11Z)/20:3(5Z,8Z,11Z)); TG(16:1(9Z)/20:1(11Z)/22:1(13Z)); TG(16:1(9Z)/20:1(11Z)/24:1(15Z)); TG(16:1(9Z)/20:1(11Z)/18:2(9Z,12Z)); TG(16:1(9Z)/20:1(11Z)/18:3(6Z,9Z,12Z)); TG(16:1(9Z)/20:1(11Z)/20:2n6); TG(16:1(9Z)/20:1(11Z)/20:3n6); TG(16:1(9Z)/20:1(11Z)/22:2(13Z,16Z)); TG(16:1(9Z)/20:1(11Z)/22:4(7Z,10Z,13Z,16Z)); TG(16:1(9Z)/20:1(11Z)/22:5(4Z,7Z,10Z,13Z,16Z)); TG(16:1(9Z)/20:1(11Z)/18:3(9Z,12Z,15Z)); TG(16:1(9Z)/20:1(11Z)/18:4(6Z,9Z,12Z,15Z)); TG(16:1(9Z)/20:1(11Z)/20:4(8Z,11Z,14Z,17Z)); TG(16:1(9Z)/20:1(11Z)/20:5(5Z,8Z,11Z,14Z,17Z)); TG(16:1(9Z)/20:1(11Z)/22:5(7Z,10Z,13Z,16Z,19Z)); TG(16:1(9Z)/20:1(11Z)/22:6(4Z,7Z,10Z,13Z,16Z,19Z)); TG(16:1(9Z)/20:1(11Z)/O-18:0); TG(16:1(9Z)/20:3(5Z,8Z,11Z)/16:1(9Z)); TG(16:1(9Z)/20:3(5Z,8Z,11Z)/18:1(11Z)); TG(16:1(9Z)/20:3(5Z,8Z,11Z)/18:1(9Z)); TG(16:1(9Z)/20:3(5Z,8Z,11Z)/20:1(11Z)); TG(16:1(9Z)/20:3(5Z,8Z,11Z)/20:3(5Z,8Z,11Z)); TG(16:1(9Z)/20:3(5Z,8Z,11Z)/22:1(13Z)); TG(16:1(9Z)/20:3(5Z,8Z,11Z)/24:1(15Z)); TG(16:1(9Z)/20:3(5Z,8Z,11Z)/18:2(9Z,12Z)); TG(16:1(9Z)/20:3(5Z,8Z,11Z)/18:3(6Z,9Z,12Z)); TG(16:1(9Z)/20:3(5Z,8Z,11Z)/20:2n6); TG(16:1(9Z)/20:3(5Z,8Z,11Z)/20:3n6); TG(16:1(9Z)/20:3(5Z,8Z,11Z)/20:4(5Z,8Z,11Z,14Z)); TG(16:1(9Z)/20:3(5Z,8Z,11Z)/22:2(13Z,16Z)); TG(16:1(9Z)/20:3(5Z,8Z,11Z)/22:4(7Z,10Z,13Z,16Z)); TG(16:1(9Z)/20:3(5Z,8Z,11Z)/22:5(4Z,7Z,10Z,13Z,16Z)); TG(16:1(9Z)/20:3(5Z,8Z,11Z)/18:3(9Z,12Z,15Z)); TG(16:1(9Z)/20:3(5Z,8Z,11Z)/18:4(6Z,9Z,12Z,15Z)); TG(16:1(9Z)/20:3(5Z,8Z,11Z)/20:4(8Z,11Z,14Z,17Z)); TG(16:1(9Z)/20:3(5Z,8Z,11Z)/20:5(5Z,8Z,11Z,14Z,17Z)); TG(16:1(9Z)/20:3(5Z,8Z,11Z)/22:5(7Z,10Z,13Z,16Z,19Z)); TG(16:1(9Z)/20:3(5Z,8Z,11Z)/22:6(4Z,7Z,10Z,13Z,16Z,19Z)); TG(16:1(9Z)/20:3(5Z,8Z,11Z)/O-18:0); TG(16:1(9Z)/22:1(13Z)/16:1(9Z)); TG(16:1(9Z)/22:1(13Z)/18:1(11Z)); TG(16:1(9Z)/22:1(13Z)/18:1(9Z)); TG(16:1(9Z)/22:1(13Z)/20:1(11Z)); TG(16:1(9Z)/22:1(13Z)/20:3(5Z,8Z,11Z)); TG(16:1(9Z)/22:1(13Z)/22:1(13Z)); TG(16:1(9Z)/22:1(13Z)/24:1(15Z)); TG(16:1(9Z)/22:1(13Z)/18:2(9Z,12Z)); TG(16:1(9Z)/22:1(13Z)/18:3(6Z,9Z,12Z)); TG(16:1(9Z)/22:1(13Z)/20:2n6); TG(16:1(9Z)/22:1(13Z)/20:3n6); TG(16:1(9Z)/22:1(13Z)/20:4(5Z,8Z,11Z,14Z)); TG(16:1(9Z)/22:1(13Z)/22:2(13Z,16Z)); TG(16:1(9Z)/22:1(13Z)/22:4(7Z,10Z,13Z,16Z)); TG(16:1(9Z)/22:1(13Z)/22:5(4Z,7Z,10Z,13Z,16Z)); TG(16:1(9Z)/22:1(13Z)/18:3(9Z,12Z,15Z)); TG(16:1(9Z)/22:1(13Z)/18:4(6Z,9Z,12Z,15Z)); TG(16:1(9Z)/22:1(13Z)/20:4(8Z,11Z,14Z,17Z)); TG(16:1(9Z)/22:1(13Z)/20:5(5Z,8Z,11Z,14Z,17Z)); TG(16:1(9Z)/22:1(13Z)/22:5(7Z,10Z,13Z,16Z,19Z)); TG(16:1(9Z)/22:1(13Z)/22:6(4Z,7Z,10Z,13Z,16Z,19Z)); TG(16:1(9Z)/22:1(13Z)/O-18:0); TG(16:1(9Z)/24:1(15Z)/16:1(9Z)); TG(16:1(9Z)/24:1(15Z)/18:1(11Z)); TG(16:1(9Z)/24:1(15Z)/18:1(9Z)); TG(16:1(9Z)/24:1(15Z)/20:1(11Z)); TG(16:1(9Z)/24:1(15Z)/20:3(5Z,8Z,11Z)); TG(16:1(9Z)/24:1(15Z)/22:1(13Z)); TG(16:1(9Z)/24:1(15Z)/24:1(15Z)); TG(16:1(9Z)/24:1(15Z)/18:2(9Z,12Z)); TG(16:1(9Z)/24:1(15Z)/18:3(6Z,9Z,12Z)); TG(16:1(9Z)/24:1(15Z)/20:2n6); TG(16:1(9Z)/24:1(15Z)/20:3n6); TG(16:1(9Z)/24:1(15Z)/20:4(5Z,8Z,11Z,14Z)); TG(16:1(9Z)/24:1(15Z)/22:2(13Z,16Z)); TG(16:1(9Z)/24:1(15Z)/22:4(7Z,10Z,13Z,16Z)); TG(16:1(9Z)/24:1(15Z)/22:5(4Z,7Z,10Z,13Z,16Z)); TG(16:1(9Z)/24:1(15Z)/18:3(9Z,12Z,15Z)); TG(16:1(9Z)/24:1(15Z)/18:4(6Z,9Z,12Z,15Z)); TG(16:1(9Z)/24:1(15Z)/20:4(8Z,11Z,14Z,17Z)); TG(16:1(9Z)/24:1(15Z)/20:5(5Z,8Z,11Z,14Z,17Z)); TG(16:1(9Z)/24:1(15Z)/22:5(7Z,10Z,13Z,16Z,19Z)); TG(16:1(9Z)/24:1(15Z)/22:6(4Z,7Z,10Z,13Z,16Z,19Z)); TG(16:1(9Z)/24:1(15Z)/O-18:0); TG(16:1(9Z)/18:2(9Z,12Z)/16:1(9Z)); TG(16:1(9Z)/18:2(9Z,12Z)/18:1(11Z)); TG(16:1(9Z)/18:2(9Z,12Z)/18:1(9Z)); TG(16:1(9Z)/18:2(9Z,12Z)/20:3(5Z,8Z,11Z)); TG(16:1(9Z)/18:2(9Z,12Z)/22:1(13Z)); TG(16:1(9Z)/18:2(9Z,12Z)/24:1(15Z)); TG(16:1(9Z)/18:2(9Z,12Z)/18:3(6Z,9Z,12Z)); TG(16:1(9Z)/18:2(9Z,12Z)/20:2n6); TG(16:1(9Z)/18:2(9Z,12Z)/20:3n6); TG(16:1(9Z)/18:2(9Z,12Z)/22:2(13Z,16Z)); TG(16:1(9Z)/18:2(9Z,12Z)/22:4(7Z,10Z,13Z,16Z)); TG(16:1(9Z)/18:2(9Z,12Z)/22:5(4Z,7Z,10Z,13Z,16Z)); TG(16:1(9Z)/18:2(9Z,12Z)/18:3(9Z,12Z,15Z)); TG(16:1(9Z)/18:2(9Z,12Z)/18:4(6Z,9Z,12Z,15Z)); TG(16:1(9Z)/18:2(9Z,12Z)/20:4(8Z,11Z,14Z,17Z)); TG(16:1(9Z)/18:2(9Z,12Z)/20:5(5Z,8Z,11Z,14Z,17Z)); TG(16:1(9Z)/18:2(9Z,12Z)/22:5(7Z,10Z,13Z,16Z,19Z)); TG(16:1(9Z)/18:2(9Z,12Z)/22:6(4Z,7Z,10Z,13Z,16Z,19Z)); TG(16:1(9Z)/18:2(9Z,12Z)/O-18:0); TG(16:1(9Z)/18:3(6Z,9Z,12Z)/16:1(9Z)); TG(16:1(9Z)/18:3(6Z,9Z,12Z)/18:1(11Z)); TG(16:1(9Z)/18:3(6Z,9Z,12Z)/18:1(9Z)); TG(16:1(9Z)/18:3(6Z,9Z,12Z)/20:1(11Z)); TG(16:1(9Z)/18:3(6Z,9Z,12Z)/20:3(5Z,8Z,11Z)); TG(16:1(9Z)/18:3(6Z,9Z,12Z)/22:1(13Z)); TG(16:1(9Z)/18:3(6Z,9Z,12Z)/24:1(15Z)); TG(16:1(9Z)/18:3(6Z,9Z,12Z)/18:2(9Z,12Z)); TG(16:1(9Z)/18:3(6Z,9Z,12Z)/18:3(6Z,9Z,12Z)); TG(16:1(9Z)/18:3(6Z,9Z,12Z)/20:2n6); TG(16:1(9Z)/18:3(6Z,9Z,12Z)/20:3n6); TG(16:1(9Z)/18:3(6Z,9Z,12Z)/20:4(5Z,8Z,11Z,14Z)); TG(16:1(9Z)/18:3(6Z,9Z,12Z)/22:2(13Z,16Z)); TG(16:1(9Z)/18:3(6Z,9Z,12Z)/22:4(7Z,10Z,13Z,16Z)); TG(16:1(9Z)/18:3(6Z,9Z,12Z)/22:5(4Z,7Z,10Z,13Z,16Z)); TG(16:1(9Z)/18:3(6Z,9Z,12Z)/18:3(9Z,12Z,15Z)); TG(16:1(9Z)/18:3(6Z,9Z,12Z)/18:4(6Z,9Z,12Z,15Z)); TG(16:1(9Z)/18:3(6Z,9Z,12Z)/20:4(8Z,11Z,14Z,17Z)); TG(16:1(9Z)/18:3(6Z,9Z,12Z)/20:5(5Z,8Z,11Z,14Z,17Z)); TG(16:1(9Z)/18:3(6Z,9Z,12Z)/22:5(7Z,10Z,13Z,16Z,19Z)); TG(16:1(9Z)/18:3(6Z,9Z,12Z)/22:6(4Z,7Z,10Z,13Z,16Z,19Z)); TG(16:1(9Z)/18:3(6Z,9Z,12Z)/O-18:0); TG(16:1(9Z)/20:2n6/16:1(9Z)); TG(16:1(9Z)/20:2n6/18:1(11Z)); TG(16:1(9Z)/20:2n6/18:1(9Z)); TG(16:1(9Z)/20:2n6/20:1(11Z)); TG(16:1(9Z)/20:2n6/20:3(5Z,8Z,11Z)); TG(16:1(9Z)/20:2n6/22:1(13Z)); TG(16:1(9Z)/20:2n6/24:1(15Z)); TG(16:1(9Z)/20:2n6/18:2(9Z,12Z)); TG(16:1(9Z)/20:2n6/18:3(6Z,9Z,12Z)); TG(16:1(9Z)/20:2n6/20:2n6); TG(16:1(9Z)/20:2n6/20:3n6); TG(16:1(9Z)/20:2n6/20:4(5Z,8Z,11Z,14Z)); TG(16:1(9Z)/20:2n6/22:2(13Z,16Z)); TG(16:1(9Z)/20:2n6/22:4(7Z,10Z,13Z,16Z)); TG(16:1(9Z)/20:2n6/22:5(4Z,7Z,10Z,13Z,16Z)); TG(16:1(9Z)/20:2n6/18:3(9Z,12Z,15Z)); TG(16:1(9Z)/20:2n6/18:4(6Z,9Z,12Z,15Z)); TG(16:1(9Z)/20:2n6/20:4(8Z,11Z,14Z,17Z)); TG(16:1(9Z)/20:2n6/20:5(5Z,8Z,11Z,14Z,17Z)); TG(16:1(9Z)/20:2n6/22:5(7Z,10Z,13Z,16Z,19Z)); TG(16:1(9Z)/20:2n6/22:6(4Z,7Z,10Z,13Z,16Z,19Z)); TG(16:1(9Z)/20:2n6/O-18:0); TG(16:1(9Z)/20:3n6/16:1(9Z)); TG(16:1(9Z)/20:3n6/18:1(11Z)); TG(16:1(9Z)/20:3n6/18:1(9Z)); TG(16:1(9Z)/20:3n6/20:1(11Z)); TG(16:1(9Z)/20:3n6/20:3(5Z,8Z,11Z)); TG(16:1(9Z)/20:3n6/22:1(13Z)); TG(16:1(9Z)/20:3n6/24:1(15Z)); TG(16:1(9Z)/20:3n6/18:2(9Z,12Z)); TG(16:1(9Z)/20:3n6/18:3(6Z,9Z,12Z)); TG(16:1(9Z)/20:3n6/20:2n6); TG(16:1(9Z)/20:3n6/20:3n6); TG(16:1(9Z)/20:3n6/20:4(5Z,8Z,11Z,14Z)); TG(16:1(9Z)/20:3n6/22:2(13Z,16Z)); TG(16:1(9Z)/20:3n6/22:4(7Z,10Z,13Z,16Z)); TG(16:1(9Z)/20:3n6/22:5(4Z,7Z,10Z,13Z,16Z)); TG(16:1(9Z)/20:3n6/18:3(9Z,12Z,15Z)); TG(16:1(9Z)/20:3n6/18:4(6Z,9Z,12Z,15Z)); TG(16:1(9Z)/20:3n6/20:4(8Z,11Z,14Z,17Z)); TG(16:1(9Z)/20:3n6/20:5(5Z,8Z,11Z,14Z,17Z)); TG(16:1(9Z)/20:3n6/22:5(7Z,10Z,13Z,16Z,19Z)); TG(16:1(9Z)/20:3n6/22:6(4Z,7Z,10Z,13Z,16Z,19Z)); TG(16:1(9Z)/20:3n6/O-18:0); TG(16:1(9Z)/20:4(5Z,8Z,11Z,14Z)/16:1(9Z)); TG(16:1(9Z)/20:4(5Z,8Z,11Z,14Z)/18:1(11Z)); TG(16:1(9Z)/20:4(5Z,8Z,11Z,14Z)/18:1(9Z)); TG(16:1(9Z)/20:4(5Z,8Z,11Z,14Z)/20:1(11Z)); TG(16:1(9Z)/20:4(5Z,8Z,11Z,14Z)/20:3(5Z,8Z,11Z)); TG(16:1(9Z)/20:4(5Z,8Z,11Z,14Z)/22:1(13Z)); TG(16:1(9Z)/20:4(5Z,8Z,11Z,14Z)/24:1(15Z)); TG(16:1(9Z)/20:4(5Z,8Z,11Z,14Z)/18:2(9Z,12Z)); TG(16:1(9Z)/20:4(5Z,8Z,11Z,14Z)/18:3(6Z,9Z,12Z)); TG(16:1(9Z)/20:4(5Z,8Z,11Z,14Z)/20:2n6); TG(16:1(9Z)/20:4(5Z,8Z,11Z,14Z)/20:3n6); TG(16:1(9Z)/20:4(5Z,8Z,11Z,14Z)/22:2(13Z,16Z)); TG(16:1(9Z)/20:4(5Z,8Z,11Z,14Z)/22:4(7Z,10Z,13Z,16Z)); TG(16:1(9Z)/20:4(5Z,8Z,11Z,14Z)/22:5(4Z,7Z,10Z,13Z,16Z)); TG(16:1(9Z)/20:4(5Z,8Z,11Z,14Z)/18:3(9Z,12Z,15Z)); TG(16:1(9Z)/20:4(5Z,8Z,11Z,14Z)/18:4(6Z,9Z,12Z,15Z)); TG(16:1(9Z)/20:4(5Z,8Z,11Z,14Z)/20:4(8Z,11Z,14Z,17Z)); TG(16:1(9Z)/20:4(5Z,8Z,11Z,14Z)/20:5(5Z,8Z,11Z,14Z,17Z)); TG(16:1(9Z)/20:4(5Z,8Z,11Z,14Z)/22:5(7Z,10Z,13Z,16Z,19Z)); TG(16:1(9Z)/20:4(5Z,8Z,11Z,14Z)/22:6(4Z,7Z,10Z,13Z,16Z,19Z)); TG(16:1(9Z)/20:4(5Z,8Z,11Z,14Z)/O-18:0); TG(16:1(9Z)/22:2(13Z,16Z)/16:1(9Z)); TG(16:1(9Z)/22:2(13Z,16Z)/18:1(11Z)); TG(16:1(9Z)/22:2(13Z,16Z)/18:1(9Z)); TG(16:1(9Z)/22:2(13Z,16Z)/20:1(11Z)); TG(16:1(9Z)/22:2(13Z,16Z)/20:3(5Z,8Z,11Z)); TG(16:1(9Z)/22:2(13Z,16Z)/22:1(13Z)); TG(16:1(9Z)/22:2(13Z,16Z)/24:1(15Z)); TG(16:1(9Z)/22:2(13Z,16Z)/18:2(9Z,12Z)); TG(16:1(9Z)/22:2(13Z,16Z)/18:3(6Z,9Z,12Z)); TG(16:1(9Z)/22:2(13Z,16Z)/20:2n6); TG(16:1(9Z)/22:2(13Z,16Z)/20:3n6); TG(16:1(9Z)/22:2(13Z,16Z)/20:4(5Z,8Z,11Z,14Z)); TG(16:1(9Z)/22:2(13Z,16Z)/22:2(13Z,16Z)); TG(16:1(9Z)/22:2(13Z,16Z)/22:4(7Z,10Z,13Z,16Z)); TG(16:1(9Z)/22:2(13Z,16Z)/22:5(4Z,7Z,10Z,13Z,16Z)); TG(16:1(9Z)/22:2(13Z,16Z)/18:3(9Z,12Z,15Z)); TG(16:1(9Z)/22:2(13Z,16Z)/18:4(6Z,9Z,12Z,15Z)); TG(16:1(9Z)/22:2(13Z,16Z)/20:4(8Z,11Z,14Z,17Z)); TG(16:1(9Z)/22:2(13Z,16Z)/20:5(5Z,8Z,11Z,14Z,17Z)); TG(16:1(9Z)/22:2(13Z,16Z)/22:5(7Z,10Z,13Z,16Z,19Z)); TG(16:1(9Z)/22:2(13Z,16Z)/22:6(4Z,7Z,10Z,13Z,16Z,19Z)); TG(16:1(9Z)/22:2(13Z,16Z)/O-18:0); TG(16:1(9Z)/22:4(7Z,10Z,13Z,16Z)/16:1(9Z)); TG(16:1(9Z)/22:4(7Z,10Z,13Z,16Z)/18:1(11Z)); TG(16:1(9Z)/22:4(7Z,10Z,13Z,16Z)/18:1(9Z)); TG(16:1(9Z)/22:4(7Z,10Z,13Z,16Z)/20:1(11Z)); TG(16:1(9Z)/22:4(7Z,10Z,13Z,16Z)/20:3(5Z,8Z,11Z)); TG(16:1(9Z)/22:4(7Z,10Z,13Z,16Z)/22:1(13Z)); TG(16:1(9Z)/22:4(7Z,10Z,13Z,16Z)/24:1(15Z)); TG(16:1(9Z)/22:4(7Z,10Z,13Z,16Z)/18:2(9Z,12Z)); TG(16:1(9Z)/22:4(7Z,10Z,13Z,16Z)/18:3(6Z,9Z,12Z)); TG(16:1(9Z)/22:4(7Z,10Z,13Z,16Z)/20:2n6); TG(16:1(9Z)/22:4(7Z,10Z,13Z,16Z)/20:3n6); TG(16:1(9Z)/22:4(7Z,10Z,13Z,16Z)/20:4(5Z,8Z,11Z,14Z)); TG(16:1(9Z)/22:4(7Z,10Z,13Z,16Z)/22:2(13Z,16Z)); TG(16:1(9Z)/22:4(7Z,10Z,13Z,16Z)/22:4(7Z,10Z,13Z,16Z)); TG(16:1(9Z)/22:4(7Z,10Z,13Z,16Z)/22:5(4Z,7Z,10Z,13Z,16Z)); TG(16:1(9Z)/22:4(7Z,10Z,13Z,16Z)/18:3(9Z,12Z,15Z)); TG(16:1(9Z)/22:4(7Z,10Z,13Z,16Z)/18:4(6Z,9Z,12Z,15Z)); TG(16:1(9Z)/22:4(7Z,10Z,13Z,16Z)/20:4(8Z,11Z,14Z,17Z)); TG(16:1(9Z)/22:4(7Z,10Z,13Z,16Z)/20:5(5Z,8Z,11Z,14Z,17Z)); TG(16:1(9Z)/22:4(7Z,10Z,13Z,16Z)/22:5(7Z,10Z,13Z,16Z,19Z)); TG(16:1(9Z)/22:4(7Z,10Z,13Z,16Z)/22:6(4Z,7Z,10Z,13Z,16Z,19Z)); TG(16:1(9Z)/22:4(7Z,10Z,13Z,16Z)/O-18:0); TG(16:1(9Z)/22:5(4Z,7Z,10Z,13Z,16Z)/16:1(9Z)); TG(16:1(9Z)/22:5(4Z,7Z,10Z,13Z,16Z)/18:1(11Z)); TG(16:1(9Z)/22:5(4Z,7Z,10Z,13Z,16Z)/18:1(9Z)); TG(16:1(9Z)/22:5(4Z,7Z,10Z,13Z,16Z)/20:1(11Z)); TG(16:1(9Z)/22:5(4Z,7Z,10Z,13Z,16Z)/20:3(5Z,8Z,11Z)); TG(16:1(9Z)/22:5(4Z,7Z,10Z,13Z,16Z)/22:1(13Z)); TG(16:1(9Z)/22:5(4Z,7Z,10Z,13Z,16Z)/24:1(15Z)); TG(16:1(9Z)/22:5(4Z,7Z,10Z,13Z,16Z)/18:2(9Z,12Z)); TG(16:1(9Z)/22:5(4Z,7Z,10Z,13Z,16Z)/18:3(6Z,9Z,12Z)); TG(16:1(9Z)/22:5(4Z,7Z,10Z,13Z,16Z)/20:2n6); TG(16:1(9Z)/22:5(4Z,7Z,10Z,13Z,16Z)/20:3n6); TG(16:1(9Z)/22:5(4Z,7Z,10Z,13Z,16Z)/20:4(5Z,8Z,11Z,14Z)); TG(16:1(9Z)/22:5(4Z,7Z,10Z,13Z,16Z)/22:2(13Z,16Z)); TG(16:1(9Z)/22:5(4Z,7Z,10Z,13Z,16Z)/22:4(7Z,10Z,13Z,16Z)); TG(16:1(9Z)/22:5(4Z,7Z,10Z,13Z,16Z)/22:5(4Z,7Z,10Z,13Z,16Z)); TG(16:1(9Z)/22:5(4Z,7Z,10Z,13Z,16Z)/18:3(9Z,12Z,15Z)); TG(16:1(9Z)/22:5(4Z,7Z,10Z,13Z,16Z)/18:4(6Z,9Z,12Z,15Z)); TG(16:1(9Z)/22:5(4Z,7Z,10Z,13Z,16Z)/20:4(8Z,11Z,14Z,17Z)); TG(16:1(9Z)/22:5(4Z,7Z,10Z,13Z,16Z)/20:5(5Z,8Z,11Z,14Z,17Z)); TG(16:1(9Z)/22:5(4Z,7Z,10Z,13Z,16Z)/22:5(7Z,10Z,13Z,16Z,19Z)); TG(16:1(9Z)/22:5(4Z,7Z,10Z,13Z,16Z)/22:6(4Z,7Z,10Z,13Z,16Z,19Z)); TG(16:1(9Z)/22:5(4Z,7Z,10Z,13Z,16Z)/O-18:0); TG(16:1(9Z)/18:3(9Z,12Z,15Z)/16:1(9Z)); TG(16:1(9Z)/18:3(9Z,12Z,15Z)/18:1(11Z)); TG(16:1(9Z)/18:3(9Z,12Z,15Z)/18:1(9Z)); TG(16:1(9Z)/18:3(9Z,12Z,15Z)/20:1(11Z)); TG(16:1(9Z)/18:3(9Z,12Z,15Z)/20:3(5Z,8Z,11Z)); TG(16:1(9Z)/18:3(9Z,12Z,15Z)/22:1(13Z)); TG(16:1(9Z)/18:3(9Z,12Z,15Z)/24:1(15Z)); TG(16:1(9Z)/18:3(9Z,12Z,15Z)/18:2(9Z,12Z)); TG(16:1(9Z)/18:3(9Z,12Z,15Z)/18:3(6Z,9Z,12Z)); TG(16:1(9Z)/18:3(9Z,12Z,15Z)/20:2n6); TG(16:1(9Z)/18:3(9Z,12Z,15Z)/20:3n6); TG(16:1(9Z)/18:3(9Z,12Z,15Z)/20:4(5Z,8Z,11Z,14Z)); TG(16:1(9Z)/18:3(9Z,12Z,15Z)/22:2(13Z,16Z)); TG(16:1(9Z)/18:3(9Z,12Z,15Z)/22:4(7Z,10Z,13Z,16Z)); TG(16:1(9Z)/18:3(9Z,12Z,15Z)/22:5(4Z,7Z,10Z,13Z,16Z)); TG(16:1(9Z)/18:3(9Z,12Z,15Z)/18:3(9Z,12Z,15Z)); TG(16:1(9Z)/18:3(9Z,12Z,15Z)/18:4(6Z,9Z,12Z,15Z)); TG(16:1(9Z)/18:3(9Z,12Z,15Z)/20:4(8Z,11Z,14Z,17Z)); TG(16:1(9Z)/18:3(9Z,12Z,15Z)/20:5(5Z,8Z,11Z,14Z,17Z)); TG(16:1(9Z)/18:3(9Z,12Z,15Z)/22:5(7Z,10Z,13Z,16Z,19Z)); TG(16:1(9Z)/18:3(9Z,12Z,15Z)/22:6(4Z,7Z,10Z,13Z,16Z,19Z)); TG(16:1(9Z)/18:3(9Z,12Z,15Z)/O-18:0); TG(16:1(9Z)/18:4(6Z,9Z,12Z,15Z)/16:1(9Z)); TG(16:1(9Z)/18:4(6Z,9Z,12Z,15Z)/18:1(11Z)); TG(16:1(9Z)/18:4(6Z,9Z,12Z,15Z)/18:1(9Z)); TG(16:1(9Z)/18:4(6Z,9Z,12Z,15Z)/20:1(11Z)); TG(16:1(9Z)/18:4(6Z,9Z,12Z,15Z)/20:3(5Z,8Z,11Z)); TG(16:1(9Z)/18:4(6Z,9Z,12Z,15Z)/22:1(13Z)); TG(16:1(9Z)/18:4(6Z,9Z,12Z,15Z)/24:1(15Z)); TG(16:1(9Z)/18:4(6Z,9Z,12Z,15Z)/18:2(9Z,12Z)); TG(16:1(9Z)/18:4(6Z,9Z,12Z,15Z)/18:3(6Z,9Z,12Z)); TG(16:1(9Z)/18:4(6Z,9Z,12Z,15Z)/20:2n6); TG(16:1(9Z)/18:4(6Z,9Z,12Z,15Z)/20:3n6); TG(16:1(9Z)/18:4(6Z,9Z,12Z,15Z)/20:4(5Z,8Z,11Z,14Z)); TG(16:1(9Z)/18:4(6Z,9Z,12Z,15Z)/22:2(13Z,16Z)); TG(16:1(9Z)/18:4(6Z,9Z,12Z,15Z)/22:4(7Z,10Z,13Z,16Z)); TG(16:1(9Z)/18:4(6Z,9Z,12Z,15Z)/22:5(4Z,7Z,10Z,13Z,16Z)); TG(16:1(9Z)/18:4(6Z,9Z,12Z,15Z)/18:3(9Z,12Z,15Z)); TG(16:1(9Z)/18:4(6Z,9Z,12Z,15Z)/18:4(6Z,9Z,12Z,15Z)); TG(16:1(9Z)/18:4(6Z,9Z,12Z,15Z)/20:4(8Z,11Z,14Z,17Z)); TG(16:1(9Z)/18:4(6Z,9Z,12Z,15Z)/20:5(5Z,8Z,11Z,14Z,17Z)); TG(16:1(9Z)/18:4(6Z,9Z,12Z,15Z)/22:5(7Z,10Z,13Z,16Z,19Z)); TG(16:1(9Z)/18:4(6Z,9Z,12Z,15Z)/22:6(4Z,7Z,10Z,13Z,16Z,19Z)); TG(16:1(9Z)/18:4(6Z,9Z,12Z,15Z)/O-18:0); TG(16:1(9Z)/20:4(8Z,11Z,14Z,17Z)/16:1(9Z)); TG(16:1(9Z)/20:4(8Z,11Z,14Z,17Z)/18:1(11Z)); TG(16:1(9Z)/20:4(8Z,11Z,14Z,17Z)/18:1(9Z)); TG(16:1(9Z)/20:4(8Z,11Z,14Z,17Z)/20:1(11Z)); TG(16:1(9Z)/20:4(8Z,11Z,14Z,17Z)/20:3(5Z,8Z,11Z)); TG(16:1(9Z)/20:4(8Z,11Z,14Z,17Z)/22:1(13Z)); TG(16:1(9Z)/20:4(8Z,11Z,14Z,17Z)/24:1(15Z)); TG(16:1(9Z)/20:4(8Z,11Z,14Z,17Z)/18:2(9Z,12Z)); TG(16:1(9Z)/20:4(8Z,11Z,14Z,17Z)/18:3(6Z,9Z,12Z)); TG(16:1(9Z)/20:4(8Z,11Z,14Z,17Z)/20:2n6); TG(16:1(9Z)/20:4(8Z,11Z,14Z,17Z)/20:3n6); TG(16:1(9Z)/20:4(8Z,11Z,14Z,17Z)/20:4(5Z,8Z,11Z,14Z)); TG(16:1(9Z)/20:4(8Z,11Z,14Z,17Z)/22:2(13Z,16Z)); TG(16:1(9Z)/20:4(8Z,11Z,14Z,17Z)/22:4(7Z,10Z,13Z,16Z)); TG(16:1(9Z)/20:4(8Z,11Z,14Z,17Z)/22:5(4Z,7Z,10Z,13Z,16Z)); TG(16:1(9Z)/20:4(8Z,11Z,14Z,17Z)/18:3(9Z,12Z,15Z)); TG(16:1(9Z)/20:4(8Z,11Z,14Z,17Z)/18:4(6Z,9Z,12Z,15Z)); TG(16:1(9Z)/20:4(8Z,11Z,14Z,17Z)/20:4(8Z,11Z,14Z,17Z)); TG(16:1(9Z)/20:4(8Z,11Z,14Z,17Z)/20:5(5Z,8Z,11Z,14Z,17Z)); TG(16:1(9Z)/20:4(8Z,11Z,14Z,17Z)/22:5(7Z,10Z,13Z,16Z,19Z)); TG(16:1(9Z)/20:4(8Z,11Z,14Z,17Z)/22:6(4Z,7Z,10Z,13Z,16Z,19Z)); TG(16:1(9Z)/20:4(8Z,11Z,14Z,17Z)/O-18:0); TG(16:1(9Z)/20:5(5Z,8Z,11Z,14Z,17Z)/16:1(9Z)); TG(16:1(9Z)/20:5(5Z,8Z,11Z,14Z,17Z)/18:1(11Z)); TG(16:1(9Z)/20:5(5Z,8Z,11Z,14Z,17Z)/18:1(9Z)); TG(16:1(9Z)/20:5(5Z,8Z,11Z,14Z,17Z)/20:1(11Z)); TG(16:1(9Z)/20:5(5Z,8Z,11Z,14Z,17Z)/20:3(5Z,8Z,11Z)); TG(16:1(9Z)/20:5(5Z,8Z,11Z,14Z,17Z)/22:1(13Z)); TG(16:1(9Z)/20:5(5Z,8Z,11Z,14Z,17Z)/24:1(15Z)); TG(16:1(9Z)/20:5(5Z,8Z,11Z,14Z,17Z)/18:2(9Z,12Z)); TG(16:1(9Z)/20:5(5Z,8Z,11Z,14Z,17Z)/18:3(6Z,9Z,12Z)); TG(16:1(9Z)/20:5(5Z,8Z,11Z,14Z,17Z)/20:2n6); TG(16:1(9Z)/20:5(5Z,8Z,11Z,14Z,17Z)/20:3n6); TG(16:1(9Z)/20:5(5Z,8Z,11Z,14Z,17Z)/20:4(5Z,8Z,11Z,14Z)); TG(16:1(9Z)/20:5(5Z,8Z,11Z,14Z,17Z)/22:2(13Z,16Z)); TG(16:1(9Z)/20:5(5Z,8Z,11Z,14Z,17Z)/22:4(7Z,10Z,13Z,16Z)); TG(16:1(9Z)/20:5(5Z,8Z,11Z,14Z,17Z)/22:5(4Z,7Z,10Z,13Z,16Z)); TG(16:1(9Z)/20:5(5Z,8Z,11Z,14Z,17Z)/18:3(9Z,12Z,15Z)); TG(16:1(9Z)/20:5(5Z,8Z,11Z,14Z,17Z)/18:4(6Z,9Z,12Z,15Z)); TG(16:1(9Z)/20:5(5Z,8Z,11Z,14Z,17Z)/20:4(8Z,11Z,14Z,17Z)); TG(16:1(9Z)/20:5(5Z,8Z,11Z,14Z,17Z)/20:5(5Z,8Z,11Z,14Z,17Z)); TG(16:1(9Z)/20:5(5Z,8Z,11Z,14Z,17Z)/22:5(7Z,10Z,13Z,16Z,19Z)); TG(16:1(9Z)/20:5(5Z,8Z,11Z,14Z,17Z)/22:6(4Z,7Z,10Z,13Z,16Z,19Z)); TG(16:1(9Z)/20:5(5Z,8Z,11Z,14Z,17Z)/O-18:0); TG(16:1(9Z)/22:5(7Z,10Z,13Z,16Z,19Z)/16:1(9Z)); TG(16:1(9Z)/22:5(7Z,10Z,13Z,16Z,19Z)/18:1(11Z)); TG(16:1(9Z)/22:5(7Z,10Z,13Z,16Z,19Z)/18:1(9Z)); TG(16:1(9Z)/22:5(7Z,10Z,13Z,16Z,19Z)/20:1(11Z)); TG(16:1(9Z)/22:5(7Z,10Z,13Z,16Z,19Z)/20:3(5Z,8Z,11Z)); TG(16:1(9Z)/22:5(7Z,10Z,13Z,16Z,19Z)/22:1(13Z)); TG(16:1(9Z)/22:5(7Z,10Z,13Z,16Z,19Z)/24:1(15Z)); TG(16:1(9Z)/22:5(7Z,10Z,13Z,16Z,19Z)/18:2(9Z,12Z)); TG(16:1(9Z)/22:5(7Z,10Z,13Z,16Z,19Z)/18:3(6Z,9Z,12Z)); TG(16:1(9Z)/22:5(7Z,10Z,13Z,16Z,19Z)/20:2n6); TG(16:1(9Z)/22:5(7Z,10Z,13Z,16Z,19Z)/20:3n6); TG(16:1(9Z)/22:5(7Z,10Z,13Z,16Z,19Z)/20:4(5Z,8Z,11Z,14Z)); TG(16:1(9Z)/22:5(7Z,10Z,13Z,16Z,19Z)/22:2(13Z,16Z)); TG(16:1(9Z)/22:5(7Z,10Z,13Z,16Z,19Z)/22:4(7Z,10Z,13Z,16Z)); TG(16:1(9Z)/22:5(7Z,10Z,13Z,16Z,19Z)/22:5(4Z,7Z,10Z,13Z,16Z)); TG(16:1(9Z)/22:5(7Z,10Z,13Z,16Z,19Z)/18:3(9Z,12Z,15Z)); TG(16:1(9Z)/22:5(7Z,10Z,13Z,16Z,19Z)/18:4(6Z,9Z,12Z,15Z)); TG(16:1(9Z)/22:5(7Z,10Z,13Z,16Z,19Z)/20:4(8Z,11Z,14Z,17Z)); TG(16:1(9Z)/22:5(7Z,10Z,13Z,16Z,19Z)/20:5(5Z,8Z,11Z,14Z,17Z)); TG(16:1(9Z)/22:5(7Z,10Z,13Z,16Z,19Z)/22:5(7Z,10Z,13Z,16Z,19Z)); TG(16:1(9Z)/22:5(7Z,10Z,13Z,16Z,19Z)/22:6(4Z,7Z,10Z,13Z,16Z,19Z)); TG(16:1(9Z)/22:5(7Z,10Z,13Z,16Z,19Z)/O-18:0); TG(16:1(9Z)/22:6(4Z,7Z,10Z,13Z,16Z,19Z)/16:1(9Z)); TG(16:1(9Z)/22:6(4Z,7Z,10Z,13Z,16Z,19Z)/18:1(11Z)); TG(16:1(9Z)/22:6(4Z,7Z,10Z,13Z,16Z,19Z)/18:1(9Z)); TG(16:1(9Z)/22:6(4Z,7Z,10Z,13Z,16Z,19Z)/20:1(11Z)); TG(16:1(9Z)/22:6(4Z,7Z,10Z,13Z,16Z,19Z)/20:3(5Z,8Z,11Z)); TG(16:1(9Z)/22:6(4Z,7Z,10Z,13Z,16Z,19Z)/22:1(13Z))